# Glycine, serine and threonine metabolism - Anaplasma phagocytophilum JM
KEGG pathway apha00260
Organism: Anaplasma phagocytophilum JM (Prokaryotes > Bacteria > Alphaproteobacteria > Anaplasma)
Projected from a reference pathway through KEGG orthologs, so not all of it need apply to this organism.
Class: Metabolism > Amino acid metabolism

Serine is derived from 3-phospho-D-glycerate, an intermediate of glycolysis, and glycine is derived from serine. Threonine is an essential amino acid, which animals cannot synthesize. In bacteria and plants, threonine is derived from aspartate.

## Reactions
4-Phospho-L-aspartate => L-Aspartate 4-semialdehyde. L-Aspartate 4-semialdehyde + Orthophosphate + NADP+ <=> 4-Phospho-L-aspartate + NADPH + H+ (R02291, EC 1.2.1.11). Catalysed by aspartate-semialdehyde dehydrogenase: WSQ_06300.
Glycine <=> L-Serine. 5,10-Methylenetetrahydrofolate + Glycine + H2O <=> Tetrahydrofolate + L-Serine (R00945, EC 2.1.2.1). Catalysed by glycine hydroxymethyltransferase: WSQ_00755.
Dihydrolipoylprotein => Lipoylprotein. Dihydrolipoylprotein + NAD+ <=> Lipoylprotein + NADH + H+ (R03815, EC 1.8.1.4). Catalysed by dihydrolipoyl dehydrogenase: WSQ_00310, WSQ_01910.
Glycine => 5-Aminolevulinate. Succinyl-CoA + Glycine <=> 5-Aminolevulinate + CoA + CO2 (R00830, EC 2.3.1.37). Catalysed by 5-aminolevulinate synthase: WSQ_05805.
L-Serine => Phosphatidylserine. CDP-diacylglycerol + L-Serine <=> CMP + Phosphatidylserine (R01800, EC 2.7.8.8). Catalysed by CDP-diacylglycerol---serine O-phosphatidyltransferase: WSQ_02620.
2-Phospho-D-glycerate <=> 3-Phospho-D-glycerate (R01518, EC 5.4.2.12). Catalysed by 2,3-bisphosphoglycerate-independent phosphoglycerate mutase: WSQ_01890.
